Phenylalanine metabolism in Bacteroides faecis
Subsystem of 674529.279 (emmamglass/ProbioticsAndWomensHealth), a genome-scale metabolic model of Bacteroides faecis. It holds 8 reactions and 18 genes.
The model file names no subsystems; reactions are grouped by the subsystem or pathway that their identifiers have in BiGG, VMH, KEGG or MetaCyc, so a group may be only a fragment of its pathway.
Gene identifiers with a prefix, such as bcac:CGC64_09925, appear to be sequence matches in KEGG and can belong to other species.

- Phenylpyruvate + L-Glutamate <=> L-Phenylalanine + 2-Oxoglutarate in the cytosol. Phenylalanine Transaminase (EC 2.6.1.1, 2.6.1.5, 2.6.1.57), encoded by bcac:CGC64_09925 or btho:Btheta7330_00673 or metf:CFE53_03530 or csep:CP523_02785 or tro:trd_A0452 or btho:Btheta7330_01738.
- 2-Phenylacetamide + H2O + H+ <=> NH3 + PACT in the cytosol. 2-phenylacetamide amidohydrolase (EC 3.5.1.4), encoded by vei:Veis_0353 or lagg:B0E33_10030.
- PACT + ATP + CoA => PPi + AMP + 2 H+ + Phenylacetyl-CoA in the cytosol. Phenylacetate-Coa Ligase (EC 6.2.1.30), encoded by dov:DSCO28_35770 or bth:BT_0571 or jsv:CNX70_15755 or dba:Dbac_1405 or bth:BT_0428 or dwd:DSCW_47150.
- Phenylacetyl-CoA + H2O => 2-phenylacetate + CoA + H+ in the cytosol. R09840 (EC 3.1.2.-), encoded by bth:BT_3343.
- NADPH + O2 + H+ + Phenylacetyl-CoA => 2-(1,2-Epoxy-1,2-dihydrophenyl)acetyl-CoA + H2O + NADP in the cytosol. Phenylacetyl-Coa:Oxygen Oxidoreductase (1,2-Epoxidizing) (EC 1.14.13.149), encoded by fpn:ABE65_003785.
- (5Z)-7-carboxy-3-oxohept-5-enoyl-CoA + CoA <=> 5-Carboxy-2-pentenoyl-CoA + Acetyl-CoA in the cytosol. 3-oxo-5,6-dehydrosuberyl-CoA thiolase (EC 2.3.1.16), encoded by aalg:AREALGSMS7_02917.
- 2-Oxepin-2(3H)-ylideneacetyl-CoA => 2-(1,2-Epoxy-1,2-dihydrophenyl)acetyl-CoA in the cytosol. 2-(1,2-Epoxy-1,2-Dihydrophenyl)Acetyl-Coa Isomerase (EC 5.3.3.18), encoded by aalg:AREALGSMS7_02917.
- Caffeoyl-CoA + S-Adenosyl-L-methionine <=> Feruloyl-CoA + S-Adenosyl-homocysteine + H+ in the cytosol. Caffeoyl-CoA O-methyltransferase (EC 2.1.1.104), encoded by btho:Btheta7330_00230.

Genes: bth:BT_3343, fpn:ABE65_003785, dov:DSCO28_35770, bth:BT_0571, jsv:CNX70_15755, dba:Dbac_1405, bth:BT_0428, dwd:DSCW_47150, bcac:CGC64_09925, btho:Btheta7330_00673, metf:CFE53_03530, csep:CP523_02785, tro:trd_A0452, btho:Btheta7330_01738, vei:Veis_0353, lagg:B0E33_10030, aalg:AREALGSMS7_02917, btho:Btheta7330_00230